Pathway: Biosynthesis of secondary metabolites - Methylomonas sp. EFPC1 (part 2 of 2)
KEGG pathway meep01110
Organism: Methylomonas sp. EFPC1 (Prokaryotes > Bacteria > other Gammaproteobacteria > Methylomonas)
Projected from a reference pathway through KEGG orthologs, so not all of it need apply to this organism.
Only part of this genome's gene assignments is listed here.

Further reactions
  Citrate <=> cis-Aconitate. Citrate <=> cis-Aconitate + H2O (R01325, EC 4.2.1.3). Catalysed by aconitate hydratase 2 / 2-methylisocitrate dehydratase: acnB (JWZ98_11880).
  cis-Aconitate <=> Isocitrate. Isocitrate <=> cis-Aconitate + H2O (R01900, EC 4.2.1.3). Catalysed by aconitate hydratase 2 / 2-methylisocitrate dehydratase: acnB.
  (S)-Malate <=> Oxaloacetate. (S)-Malate + NAD+ <=> Oxaloacetate + NADH + H+ (R00342, EC 1.1.1.37). Catalysed by malate dehydrogenase: JWZ98_08210.
  1-(2-Carboxyphenylamino)-1-deoxy-D-ribulose 5-phosphate <=> Indoleglycerol phosphate. 1-(2-Carboxyphenylamino)-1-deoxy-D-ribulose 5-phosphate <=> Indoleglycerol phosphate + CO2 + H2O (R03508, EC 4.1.1.48). Catalysed by indole-3-glycerol phosphate synthase: trpC (JWZ98_21670).
  3-Methyl-2-oxobutanoic acid <=> 2-Dehydropantoate. 5,10-Methylenetetrahydrofolate + 3-Methyl-2-oxobutanoic acid + H2O <=> Tetrahydrofolate + 2-Dehydropantoate (R01226, EC 2.1.2.11). Catalysed by 3-methyl-2-oxobutanoate hydroxymethyltransferase: panB (JWZ98_00905).
  L-Aspartate <=> beta-Alanine. L-Aspartate <=> beta-Alanine + CO2 (R00489, EC 4.1.1.11). Catalysed by aspartate 1-decarboxylase: JWZ98_00895.
  O-Phospho-L-homoserine <=> L-Threonine. O-Phospho-L-homoserine + H2O <=> L-Threonine + Orthophosphate (R01466, EC 4.2.3.1). Catalysed by threonine synthase: JWZ98_09060.
  Chorismate <=> Prephenate (R01715, EC 5.4.99.5). Catalysed by chorismate mutase / prephenate dehydratase: pheA (JWZ98_09140).
  Prephenate <=> Phenylpyruvate. Prephenate <=> Phenylpyruvate + H2O + CO2 (R01373, EC 4.2.1.51). Catalysed by chorismate mutase / prephenate dehydratase: pheA.
  L-Arogenate <=> L-Phenylalanine. L-Arogenate <=> L-Phenylalanine + H2O + CO2 (R00691, EC 4.2.1.51). Catalysed by chorismate mutase / prephenate dehydratase: pheA.
  4,4'-Diapophytoene <=> 4,4'-Diaponeurosporene. 4,4'-Diapophytoene + 3 FAD <=> 4,4'-Diaponeurosporene + 3 FADH2 (R07653, EC 1.3.8.2). Catalysed by 4,4'-diapophytoene desaturase: crtI (JWZ98_15765).
  trans,trans-Farnesyl diphosphate <=> all-trans-Octaprenyl diphosphate. trans,trans-Farnesyl diphosphate + 5 Isopentenyl diphosphate <=> all-trans-Octaprenyl diphosphate + 5 Diphosphate (R09248, EC 2.5.1.90). Catalysed by octaprenyl-diphosphate synthase: ispB (JWZ98_02145).
  Acyl-carrier protein + Malonyl-CoA <=> Malonyl-[acyl-carrier protein]. Malonyl-CoA + Acyl-carrier protein <=> CoA + Malonyl-[acyl-carrier protein] (R01626, EC 2.3.1.39). Catalysed by [acyl-carrier-protein] S-malonyltransferase: fabD (JWZ98_06390).
  Acetyl-CoA <=> Malonyl-CoA. ATP + Acetyl-CoA + HCO3- <=> ADP + Orthophosphate + Malonyl-CoA (R00742, EC 6.4.1.2). Catalysed by acetyl-CoA carboxylase, biotin carboxylase subunit: accC (JWZ98_06635); acetyl-CoA carboxylase carboxyl transferase subunit beta: JWZ98_11015.
  Acetate <=> Acetyl-CoA. ATP + Acetate + CoA <=> AMP + Diphosphate + Acetyl-CoA (R00235, EC 6.2.1.1). Catalysed by acetyl-CoA synthetase: acs (JWZ98_12280).
  cis-beta-D-Glucosyl-2-hydroxycinnamate <=> cis-2-Hydroxycinnamate. cis-beta-D-Glucosyl-2-hydroxycinnamate + H2O <=> cis-2-Hydroxycinnamate + D-Glucose (R04998, EC 3.2.1.21). Catalysed by beta-glucosidase: JWZ98_08740.
  Malonyl-CoA <=> Dodecanoyl-[acyl-carrier protein]. Malonyl-CoA + Acetyl-CoA <=> Dodecanoyl-[acyl-carrier protein] (R11671). Catalysed by 3-oxoacyl-[acyl-carrier protein] reductase: fabG (JWZ98_06385), fabG (JWZ98_11590); [acyl-carrier-protein] S-malonyltransferase: fabD.
  Phosphoenolpyruvate + Glycerone <=> Pyruvate + Glycerone phosphate (R01012, EC 2.7.1.121). Catalysed by phosphoenolpyruvate---glycerone phosphotransferase subunit DhaK: dhaK (JWZ98_07435).
  Pyruvate <=> Phosphoenolpyruvate. ATP + Pyruvate + H2O <=> AMP + Phosphoenolpyruvate + Orthophosphate (R00199, EC 2.7.9.2). Catalysed by pyruvate, water dikinase: ppsA (JWZ98_07335).
  Pyruvate <=> Phosphoenolpyruvate. ATP + Pyruvate <=> ADP + Phosphoenolpyruvate (R00200, EC 2.7.1.40). Catalysed by pyruvate kinase: pyk (JWZ98_06590).
  Pyruvate <=> Acetyl-CoA. Pyruvate + CoA + NAD+ <=> Acetyl-CoA + CO2 + NADH + H+ (R00209, EC 1.2.1.104). Catalysed by pyruvate dehydrogenase E1 component: aceE (JWZ98_21140); dihydrolipoyl dehydrogenase: lpdA; pyruvate dehydrogenase E2 component (dihydrolipoyllysine-residue acetyltransferase): aceF (JWZ98_21145).
  Pyruvate <=> Acetyl-CoA. 2 Reduced ferredoxin + Acetyl-CoA + CO2 + 2 H+ <=> 2 Oxidized ferredoxin + Pyruvate + CoA (R01196, EC 1.2.7.1). Catalysed by pyruvate-ferredoxin/flavodoxin oxidoreductase: nifJ (JWZ98_14900).
  Sinapyl alcohol <=> Syringyl lignin (R03919, EC 1.11.1.21). Catalysed by catalase-peroxidase: katG (JWZ98_15045).
  Dopamine <=> 3,4-Dihydroxyphenylacetaldehyde. Dopamine + H2O + Oxygen <=> 3,4-Dihydroxyphenylacetaldehyde + Ammonia + Hydrogen peroxide (R04300, EC 1.4.3.4). Catalysed by monoamine oxidase: JWZ98_06035.
  Coniferyl alcohol <=> Guaiacyl lignin (R02596, EC 1.11.1.21). Catalysed by catalase-peroxidase: katG.
  4-Coumaryl alcohol <=> p-Hydroxyphenyl lignin (R04007, EC 1.11.1.21). Catalysed by catalase-peroxidase: katG.
  Dimethylallyl diphosphate <=> tRNA containing 6-isopentenyladenosine. Dimethylallyl diphosphate + tRNA adenine <=> Diphosphate + tRNA containing 6-isopentenyladenosine (R01122, EC 2.5.1.75). Catalysed by tRNA dimethylallyltransferase: miaA (JWZ98_07130).
  Dimethylallyl diphosphate <=> 1-Hydroxy-2-methyl-2-butenyl 4-diphosphate. Dimethylallyl diphosphate + 2 Oxidized ferredoxin + H2O <=> 1-Hydroxy-2-methyl-2-butenyl 4-diphosphate + 2 Reduced ferredoxin + 2 H+ (R08210, EC 1.17.7.4). Catalysed by 4-hydroxy-3-methylbut-2-en-1-yl diphosphate reductase: ispH.
  Menaquinone <=> Menaquinol. Menaquinone + H+ + NADH <=> Menaquinol + NAD+ (R02964, EC 1.6.5.2). Catalysed by NAD(P)H dehydrogenase (quinone): wrbA (JWZ98_22560).
  Phylloquinol <=> Phylloquinone. Phylloquinone + NADH + H+ <=> Phylloquinol + NAD+ (R03816, EC 1.6.5.2). Catalysed by NAD(P)H dehydrogenase (quinone): wrbA.
  2-Oxoglutarate <=> Succinyl-CoA. 2-Oxoglutarate + CoA + NAD+ <=> Succinyl-CoA + CO2 + NADH + H+ (R08549, EC 1.2.1.105). Catalysed by dihydrolipoyl dehydrogenase: lpdA.
  L-Glutamate <=> 2-Oxoglutarate. 2 L-Glutamate + NADP+ <=> L-Glutamine + 2-Oxoglutarate + NADPH + H+ (R00114, EC 1.4.1.13). Catalysed by glutamate synthase (NADPH) large chain: JWZ98_10325.
  L-Glutamate <=> N-Acetyl-L-glutamate. Acetyl-CoA + L-Glutamate <=> CoA + N-Acetyl-L-glutamate (R00259, EC 2.3.1.1). Catalysed by glutamate N-acetyltransferase / amino-acid N-acetyltransferase: argJ (JWZ98_02195); amino-acid N-acetyltransferase: argA (JWZ98_07395).
  N-Acetyl-L-glutamate <=> N-Acetyl-L-glutamate 5-phosphate. ATP + N-Acetyl-L-glutamate <=> ADP + N-Acetyl-L-glutamate 5-phosphate (R02649, EC 2.7.2.8). Catalysed by acetylglutamate kinase: argB (JWZ98_18960).
  Uroporphyrinogen I <=> Coproporphyrinogen I. Uroporphyrinogen I <=> Coproporphyrinogen I + 4 CO2 (R04972, EC 4.1.1.37). Catalysed by uroporphyrinogen decarboxylase: hemE.
  3-Phospho-D-glycerate <=> 3-Phosphonooxypyruvate. 3-Phospho-D-glycerate + NAD+ <=> 3-Phosphonooxypyruvate + NADH + H+ (R01513, EC 1.1.1.95). Catalysed by D-3-phosphoglycerate dehydrogenase / 2-oxoglutarate reductase: JWZ98_18055.
  L-Serine <=> Pyruvate. L-Serine <=> Pyruvate + Ammonia (R00220, EC 4.3.1.19). Catalysed by threonine dehydratase: ilvA (JWZ98_08815).
  L-Serine <=> O-Phospho-L-serine. O-Phospho-L-serine + H2O <=> L-Serine + Orthophosphate (R00582, EC 3.1.3.3). Catalysed by phosphoserine phosphatase: JWZ98_18050; phosphoserine phosphatase: JWZ98_09465.
  O-Phospho-L-serine <=> 3-Phosphonooxypyruvate. O-Phospho-L-serine + 2-Oxoglutarate <=> 3-Phosphonooxypyruvate + L-Glutamate (R04173, EC 2.6.1.52). Catalysed by phosphoserine aminotransferase: serC (JWZ98_09135).
  L-Homocysteine <=> L-Methionine. 5-Methyltetrahydrofolate + L-Homocysteine <=> Tetrahydrofolate + L-Methionine (R00946, EC 2.1.1.13). Catalysed by 5-methyltetrahydrofolate--homocysteine methyltransferase: metH (JWZ98_00735).
  2-(2'-Methylthio)ethylmalic acid <=> 3-(2'-Methylthio)ethylmalic acid (R08620, EC 4.2.1.170). Catalysed by 3-isopropylmalate/(R)-2-methylmalate dehydratase large subunit: leuC.
  D-Glycerate <=> 2-Phospho-D-glycerate. D-Glycerate + ATP <=> 2-Phospho-D-glycerate + ADP (R08572, EC 2.7.1.165). Catalysed by glycerate 2-kinase: JWZ98_08200.
  2-Phospho-D-glycerate <=> Phosphoenolpyruvate. 2-Phospho-D-glycerate <=> Phosphoenolpyruvate + H2O (R00658, EC 4.2.1.11). Catalysed by enolase 1/2/3: eno (JWZ98_05230).
  Ammonia <=> L-Glutamine. L-Glutamine + H2O <=> L-Glutamate + Ammonia (R00256, EC 6.3.5.5). Catalysed by carbamoyl-phosphate synthase large subunit: carB; carbamoyl-phosphate synthase small subunit: carA.
  L-Proline <=> (S)-1-Pyrroline-5-carboxylate. L-Proline + Quinone <=> (S)-1-Pyrroline-5-carboxylate + Hydroquinone (R01253, EC 1.5.5.2). Catalysed by RHH-type transcriptional regulator, proline utilization regulon repressor / proline dehydrogenase / delta 1-pyrroline-5-carboxylate dehydrogenase: putA (JWZ98_07070).
  CDP-diacylglycerol <=> Phosphatidylserine. CDP-diacylglycerol + L-Serine <=> CMP + Phosphatidylserine (R01800, EC 2.7.8.8). Catalysed by CDP-diacylglycerol---serine O-phosphatidyltransferase: pssA (JWZ98_05410).
  Phosphatidylserine <=> Phosphatidylethanolamine. Phosphatidylserine <=> Phosphatidylethanolamine + CO2 (R02055, EC 4.1.1.65). Catalysed by phosphatidylserine decarboxylase: psd (JWZ98_16380).
  1,2-Diacyl-sn-glycerol <=> Phosphatidate. ATP + 1,2-Diacyl-sn-glycerol <=> ADP + Phosphatidate (R02240, EC 2.7.1.107). Catalysed by diacylglycerol kinase (ATP): JWZ98_21025.
  ADP <=> ATP. ATP + NDP <=> ADP + Nucleoside triphosphate (R00331, EC 2.7.4.6). Catalysed by nucleoside-diphosphate kinase: ndk (JWZ98_16395).
  S-Adenosylmethioninamine + Putrescine <=> Spermidine. S-Adenosylmethioninamine + Putrescine <=> 5'-Methylthioadenosine + Spermidine (R01920, EC 2.5.1.16). Catalysed by spermidine synthase: speE (JWZ98_01030).
  sn-Glycerol 3-phosphate <=> Glycerone phosphate. sn-Glycerol 3-phosphate + NAD+ <=> Glycerone phosphate + NADH + H+ (R00842, EC 1.1.1.94). Catalysed by glycerol-3-phosphate dehydrogenase (NAD(P)+): gpsA (JWZ98_01185).
  sn-Glycerol 3-phosphate <=> Glycerone phosphate. sn-Glycerol 3-phosphate + NADP+ <=> Glycerone phosphate + NADPH + H+ (R00844, EC 1.1.1.94). Catalysed by glycerol-3-phosphate dehydrogenase (NAD(P)+): gpsA.
  sn-Glycerol 3-phosphate <=> 1-Acyl-sn-glycerol 3-phosphate. Acyl phosphate + sn-Glycerol 3-phosphate <=> 1-Acyl-sn-glycerol 3-phosphate + Orthophosphate (R12241, EC 2.3.1.275). Catalysed by acyl phosphate:glycerol-3-phosphate acyltransferase: plsY (JWZ98_20080).
  D-Ribulose 5-phosphate <=> D-Xylulose 5-phosphate (R01529, EC 5.1.3.1). Catalysed by ribulose-phosphate 3-epimerase: rpe (JWZ98_15340).
  2-Polyprenyl-6-methoxyphenol <=> 2-Polyprenyl-6-methoxy-1,4-benzoquinone. 2-Polyprenyl-6-methoxyphenol + Oxygen <=> 2-Polyprenyl-6-methoxy-1,4-benzoquinone + H2O (R08773, EC 1.14.13.-). Catalysed by 2-octaprenyl-6-methoxyphenol hydroxylase: ubiH.
  2-Polyprenyl-6-methoxy-1,4-benzoquinone <=> 2-Polyprenyl-3-methyl-6-methoxy-1,4-benzoquinone. 2-Polyprenyl-6-methoxy-1,4-benzoquinone + S-Adenosyl-L-methionine <=> 2-Polyprenyl-3-methyl-6-methoxy-1,4-benzoquinone + S-Adenosyl-L-homocysteine (R08774). Catalysed by demethylmenaquinone methyltransferase / 2-methoxy-6-polyprenyl-1,4-benzoquinol methylase: ubiE.
  D-Fructose 1,6-bisphosphate <=> Glycerone phosphate + D-Glyceraldehyde 3-phosphate (R01068, EC 4.1.2.13). Catalysed by fructose-bisphosphate aldolase, class II: fbaA (JWZ98_20430).
  D-Glyceraldehyde 3-phosphate <=> Glycerone phosphate (R01015, EC 5.3.1.1). Catalysed by triosephosphate isomerase (TIM): JWZ98_16765.
  D-Glyceraldehyde 3-phosphate <=> 3-Phospho-D-glyceroyl phosphate. D-Glyceraldehyde 3-phosphate + Orthophosphate + NAD+ <=> 3-Phospho-D-glyceroyl phosphate + NADH + H+ (R01061, EC 1.2.1.12). Catalysed by glyceraldehyde 3-phosphate dehydrogenase (phosphorylating): JWZ98_04065, gap (JWZ98_06585).
  D-Glyceraldehyde 3-phosphate + D-Fructose 6-phosphate <=> D-Erythrose 4-phosphate + D-Xylulose 5-phosphate. D-Fructose 6-phosphate + D-Glyceraldehyde 3-phosphate <=> D-Erythrose 4-phosphate + D-Xylulose 5-phosphate (R01067, EC 2.2.1.1). Catalysed by transketolase: tkt (JWZ98_20130).
  D-Glyceraldehyde 3-phosphate + Sedoheptulose 7-phosphate <=> D-Xylulose 5-phosphate + D-Ribose 5-phosphate. Sedoheptulose 7-phosphate + D-Glyceraldehyde 3-phosphate <=> D-Ribose 5-phosphate + D-Xylulose 5-phosphate (R01641, EC 2.2.1.1). Catalysed by transketolase: tkt.
  D-Ribose 5-phosphate <=> D-Ribulose 5-phosphate (R01056, EC 5.3.1.6). Catalysed by ribose 5-phosphate isomerase A: rpiA (JWZ98_04845), rpiA (JWZ98_08810).
  2-Oxoadipate <=> Glutaryl-CoA. 2-Oxoadipate + CoA + NAD+ <=> Glutaryl-CoA + CO2 + NADH + H+ (R01933, EC 1.2.1.-). Catalysed by dihydrolipoyl dehydrogenase: lpdA.
  S-Adenosyl-L-methionine <=> S-Adenosylmethioninamine. S-Adenosyl-L-methionine + H+ <=> S-Adenosylmethioninamine + CO2 (R00178, EC 4.1.1.50). Catalysed by S-adenosylmethionine decarboxylase: speD (JWZ98_21070).
  Urea-1-carboxylate <=> CO2. Urea-1-carboxylate + H2O <=> 2 CO2 + 2 Ammonia (R00005, EC 3.5.1.54). Catalysed by allophanate hydrolase: atzF (JWZ98_12705).
  L-Arginine <=> Agmatine. L-Arginine <=> Agmatine + CO2 (R00566, EC 4.1.1.19). Catalysed by arginine decarboxylase: speA (JWZ98_01035).
  N1-[(S)-3-amino-3-carboxypropyl]agmatine <=> N1-(3-Aminopropyl)agmatine. N1-[(S)-3-amino-3-carboxypropyl]agmatine <=> N1-(3-Aminopropyl)agmatine + CO2 (R13284, EC 4.1.1.127). Catalysed by carboxyaminopropylagmatine decarboxylase: JWZ98_07140.
  alpha-D-Glucose 6-phosphate <=> beta-D-Glucose 6-phosphate (R02739, EC 5.3.1.9). Catalysed by glucose-6-phosphate isomerase: pgi (JWZ98_01610).
  D-Glucono-1,5-lactone 6-phosphate <=> 6-Phospho-D-gluconate. D-Glucono-1,5-lactone 6-phosphate + H2O <=> 6-Phospho-D-gluconate (R02035, EC 3.1.1.31). Catalysed by 6-phosphogluconolactonase: pgl (JWZ98_15265).
  6-Phospho-D-gluconate <=> D-Ribulose 5-phosphate. 6-Phospho-D-gluconate + NADP+ <=> D-Ribulose 5-phosphate + CO2 + NADPH + H+ (R01528, EC 1.1.1.44). Catalysed by 6-phosphogluconate dehydrogenase: gnd (JWZ98_15275).
  6-Phospho-D-gluconate <=> D-Ribulose 5-phosphate. 6-Phospho-D-gluconate + NAD+ <=> D-Ribulose 5-phosphate + CO2 + NADH + H+ (R10221, EC 1.1.1.343). Catalysed by 6-phosphogluconate dehydrogenase: gnd.
  alpha-D-Glucose 6-phosphate <=> beta-D-Fructose 6-phosphate (R02740, EC 5.3.1.9). Catalysed by glucose-6-phosphate isomerase: pgi.
  alpha-D-Glucose 6-phosphate <=> D-Fructose 6-phosphate (R13199, EC 5.3.1.9). Catalysed by glucose-6-phosphate isomerase: pgi.
  D-Glucose 6-phosphate <=> D-Glucose. ATP + D-Glucose <=> ADP + D-Glucose 6-phosphate (R00299, EC 2.7.1.2). Catalysed by glucokinase: glk (JWZ98_02340).
  D-Glucose 6-phosphate <=> D-Fructose 6-phosphate (R00771, EC 5.3.1.9). Catalysed by glucose-6-phosphate isomerase: pgi.
  Starch <=> D-Glucose 1-phosphate. Starch + Orthophosphate <=> Amylose + D-Glucose 1-phosphate (R02111, EC 2.4.1.1). Catalysed by glycogen phosphorylase: JWZ98_14225; 4-alpha-glucanotransferase: malQ (JWZ98_17915).
  Succinate <=> Succinyl-CoA. ATP + Succinate + CoA <=> ADP + Orthophosphate + Succinyl-CoA (R00405, EC 6.2.1.5). Catalysed by succinyl-CoA synthetase alpha subunit: sucD (JWZ98_03735); succinyl-CoA synthetase beta subunit: sucC (JWZ98_03740).
  Succinate <=> Fumarate. Quinone + Succinate <=> Hydroquinone + Fumarate (R02164, EC 1.3.5.1). Catalysed by succinate dehydrogenase cytochrome b subunit: sdhC (JWZ98_07730); succinate dehydrogenase membrane anchor subunit: sdhD (JWZ98_07735).
  L-Threonine <=> 2-Oxobutanoate. L-Threonine <=> 2-Oxobutanoate + Ammonia (R00996, EC 4.3.1.19). Catalysed by threonine dehydratase: ilvA.
  Fe-coproporphyrin III <=> Coproporphyrin III. Fe-coproporphyrin III + 2 H+ <=> Coproporphyrin III + Fe2+ (R11329, EC 4.99.1.9). Catalysed by protoporphyrin/coproporphyrin ferrochelatase: hemH.
  Aminofructose 6-phosphate <=> Iminoerythrose 4-phosphate. Aminofructose 6-phosphate + D-Ribose 5-phosphate <=> Iminoerythrose 4-phosphate + Sedoheptulose 7-phosphate (R06590, EC 2.2.1.1). Catalysed by transketolase: tkt.
  4,4'-Diaponeurosporene <=> 4,4'-Diaponeurosporenic acid. 4,4'-Diaponeurosporene + 3 Reduced acceptor + 3 Oxygen <=> 4,4'-Diaponeurosporenic acid + 3 Acceptor + 4 H2O (R07654). Catalysed by diapolycopene oxygenase: crtI (JWZ98_15755).
  4,4'-Diaponeurosporene <=> 4,4'-Diapolycopene. 4,4'-Diaponeurosporene + FAD <=> 4,4'-Diapolycopene + FADH2 (R09746, EC 1.3.8.2). Catalysed by 4,4'-diapophytoene desaturase: crtI.
  4,4'-Diapolycopene <=> 4,4'-Diapolycopenedial. 4,4'-Diapolycopene + 4 Reduced acceptor + 4 Oxygen <=> 4,4'-Diapolycopenedial + 4 Acceptor + 6 H2O (R09671, EC 1.14.99.44). Catalysed by diapolycopene oxygenase: crtI.
  4,4'-Diapolycopenedial <=> 4,4'-Diapolycopene-4,4'-dioate. 4,4'-Diapolycopenedial + 2 H2O + 2 Acceptor <=> 4,4'-Diapolycopene-4,4'-dioate + 2 Reduced acceptor (R11914, EC 1.2.99.10). Catalysed by 4,4'-diapolycopenoate synthase: JWZ98_15760.
  AMP <=> ADP. ATP + AMP <=> 2 ADP (R00127, EC 2.7.4.3). Catalysed by adenylate kinase: adk (JWZ98_18180).
  IMP <=> 1-(5'-Phosphoribosyl)-5-formamido-4-imidazolecarboxamide. IMP + H2O <=> 1-(5'-Phosphoribosyl)-5-formamido-4-imidazolecarboxamide (R01127, EC 3.5.4.10). Catalysed by phosphoribosylaminoimidazolecarboxamide formyltransferase / IMP cyclohydrolase: purH (JWZ98_17085).
  IMP <=> Xanthosine 5'-phosphate. IMP + NAD+ + H2O <=> Xanthosine 5'-phosphate + NADH + H+ (R01130, EC 1.1.1.205). Catalysed by IMP dehydrogenase: guaB (JWZ98_00225).
  Xanthosine 5'-phosphate <=> Xanthosine. Xanthosine 5'-phosphate + H2O <=> Xanthosine + Orthophosphate (R02719, EC 3.1.3.5). Catalysed by 5'/3'-nucleotidase: surE (JWZ98_04080).
  Sulfate <=> Adenylyl sulfate. ATP + Sulfate <=> Diphosphate + Adenylyl sulfate (R00529, EC 2.7.7.4). Catalysed by sulfate adenylyltransferase subunit 2: cysD (JWZ98_02895), cysD (JWZ98_03035).
  L-Asparagine <=> L-Aspartate. ATP + L-Aspartate + L-Glutamine + H2O <=> AMP + Diphosphate + L-Asparagine + L-Glutamate (R00578, EC 6.3.5.4). Catalysed by asparagine synthase (glutamine-hydrolysing): JWZ98_17140.
  5-Phosphoribosylamine <=> 5-Phospho-alpha-D-ribose 1-diphosphate. 5-Phosphoribosylamine + Diphosphate + L-Glutamate <=> L-Glutamine + 5-Phospho-alpha-D-ribose 1-diphosphate + H2O (R01072, EC 2.4.2.14). Catalysed by amidophosphoribosyltransferase: purF (JWZ98_11035).
  Butanoyl-CoA <=> Crotonoyl-CoA. Butanoyl-CoA + NAD+ <=> Crotonoyl-CoA + NADH + H+ (R01171, EC 1.3.1.44). Catalysed by enoyl-[acyl-carrier protein] reductase / trans-2-enoyl-CoA reductase (NAD+): JWZ98_05600.
  beta-D-Glucose <=> beta-D-Glucose 6-phosphate. ATP + beta-D-Glucose <=> ADP + beta-D-Glucose 6-phosphate (R01600, EC 2.7.1.2). Catalysed by glucokinase: glk.
  alpha-D-Glucose <=> alpha-D-Glucose 6-phosphate. ATP + alpha-D-Glucose <=> ADP + alpha-D-Glucose 6-phosphate (R01786, EC 2.7.1.2). Catalysed by glucokinase: glk.
  Prunasin <=> Mandelonitrile. Prunasin + H2O <=> Mandelonitrile + D-Glucose (R02558, EC 3.2.1.21). Catalysed by beta-glucosidase: JWZ98_08740.
  Prunasin <=> Amygdalin. Prunasin + D-Glucose <=> Amygdalin + H2O (R02985, EC 3.2.1.21). Catalysed by beta-glucosidase: JWZ98_08740.
  5-Phosphoribosylamine <=> 5'-Phosphoribosylglycinamide. ATP + 5-Phosphoribosylamine + Glycine <=> ADP + Orthophosphate + 5'-Phosphoribosylglycinamide (R04144, EC 6.3.4.13). Catalysed by phosphoribosylamine---glycine ligase: purD (JWZ98_17090).
  5'-Phosphoribosyl-N-formylglycinamide <=> 2-(Formamido)-N1-(5'-phosphoribosyl)acetamidine. ATP + 5'-Phosphoribosyl-N-formylglycinamide + L-Glutamine + H2O <=> ADP + Orthophosphate + 2-(Formamido)-N1-(5'-phosphoribosyl)acetamidine + L-Glutamate (R04463, EC 6.3.5.3). Catalysed by phosphoribosylformylglycinamidine synthase: purL (JWZ98_09095).
  2-(Formamido)-N1-(5'-phosphoribosyl)acetamidine <=> Aminoimidazole ribotide. ATP + 2-(Formamido)-N1-(5'-phosphoribosyl)acetamidine <=> ADP + Orthophosphate + Aminoimidazole ribotide (R04208, EC 6.3.3.1). Catalysed by phosphoribosylformylglycinamidine cyclo-ligase: purM (JWZ98_07020).
  5-Carboxyamino-1-(5-phospho-D-ribosyl)imidazole <=> 1-(5-Phospho-D-ribosyl)-5-amino-4-imidazolecarboxylate (R07405, EC 5.4.99.18). Catalysed by 5-(carboxyamino)imidazole ribonucleotide mutase: purE (JWZ98_09195).
  1-(5'-Phosphoribosyl)-5-amino-4-(N-succinocarboxamide)-imidazole <=> 1-(5'-Phosphoribosyl)-5-amino-4-imidazolecarboxamide. 1-(5'-Phosphoribosyl)-5-amino-4-(N-succinocarboxamide)-imidazole <=> Fumarate + 1-(5'-Phosphoribosyl)-5-amino-4-imidazolecarboxamide (R04559, EC 4.3.2.2). Catalysed by adenylosuccinate lyase: purB (JWZ98_06725).
  1-(5'-Phosphoribosyl)-5-amino-4-imidazolecarboxamide <=> 1-(5'-Phosphoribosyl)-5-formamido-4-imidazolecarboxamide. 10-Formyltetrahydrofolate + 1-(5'-Phosphoribosyl)-5-amino-4-imidazolecarboxamide <=> Tetrahydrofolate + 1-(5'-Phosphoribosyl)-5-formamido-4-imidazolecarboxamide (R04560, EC 2.1.2.3). Catalysed by phosphoribosylaminoimidazolecarboxamide formyltransferase / IMP cyclohydrolase: purH.
  5'-Phosphoribosylglycinamide <=> 5'-Phosphoribosyl-N-formylglycinamide. Formate + ATP + 5'-Phosphoribosylglycinamide <=> ADP + Orthophosphate + 5'-Phosphoribosyl-N-formylglycinamide (R06974, EC 6.3.1.21). Catalysed by phosphoribosylglycinamide formyltransferase 2: purT (JWZ98_06430).
  2-Octaprenyl-6-methoxy-1,4-benzoquinone <=> 2-Octaprenyl-3-methyl-6-methoxy-1,4-benzoquinone. 2-Octaprenyl-6-methoxy-1,4-benzoquinone + S-Adenosyl-L-methionine <=> 2-Octaprenyl-3-methyl-6-methoxy-1,4-benzoquinone + S-Adenosyl-L-homocysteine (R04990). Catalysed by demethylmenaquinone methyltransferase / 2-methoxy-6-polyprenyl-1,4-benzoquinol methylase: ubiE.
  2-Octaprenyl-3-methyl-5-hydroxy-6-methoxy-1,4-benzoquinone <=> Ubiquinone-8. 2-Octaprenyl-3-methyl-5-hydroxy-6-methoxy-1,4-benzoquinone + S-Adenosyl-L-methionine <=> Ubiquinone-8 + S-Adenosyl-L-homocysteine (R05614, EC 2.1.1.64). Catalysed by 2-polyprenyl-6-hydroxyphenyl methylase / 3-demethylubiquinone-9 3-methyltransferase: ubiG.
  Diplopterol <=> Squalene. Squalene + H2O <=> Diplopterol (R07323, EC 4.2.1.129). Catalysed by squalene-hopene/tetraprenyl-beta-curcumene cyclase: shc (JWZ98_04660).
  (S)-3-Methyl-2-oxopentanoic acid + Enzyme N6-(lipoyl)lysine <=> [Dihydrolipoyllysine-residue (2-methylpropanoyl)transferase] S-(2-methylbutanoyl)dihydrolipoyllysine + CO2 (R04225, EC 1.2.4.4). Catalysed by 2-oxoisovalerate dehydrogenase E1 component: JWZ98_19435.
  Enzyme N6-(dihydrolipoyl)lysine + NAD+ <=> Enzyme N6-(lipoyl)lysine + NADH + H+ (R07618, EC 1.8.1.4). Catalysed by dihydrolipoyl dehydrogenase: lpdA.

Other genes on the map
  JWZ98_05170: thiosulfate sulfurtransferase GlpE [K02439; EC 2.8.1.1]
  plsX (JWZ98_06400): phosphate acyltransferase [K03621; EC 2.3.1.274]

Modules complete in this genome
  Valine/isoleucine biosynthesis, pyruvate => valine / 2-oxobutanoate => isoleucine (M00019)
  Cysteine biosynthesis, serine => cysteine (M00021)
  Shikimate pathway, phosphoenolpyruvate + erythrose-4P => chorismate (M00022)
  Tryptophan biosynthesis, chorismate => tryptophan (M00023)
  Histidine biosynthesis, PRPP => histidine (M00026)
  Pantothenate biosynthesis, valine/L-aspartate => pantothenate (M00119)
  Heme biosynthesis, plants and bacteria, glutamate => heme (M00121)
  Leucine biosynthesis, 2-oxoisovalerate => 2-oxoisocaproate (M00432)
  dTDP-L-Rha biosynthesis, Glc-1P => dTDP-L-Rha (M00793)
